Nitrogen metabolism in an organism or community that the file does not name
Subsystem of SRR9206317.asm1 (Gibbons-Lab/2021_microbiome_course_data), a genome-scale metabolic model of an organism or community that the file does not name. It holds 5 reactions and 4 genes.
The model file names no subsystems; reactions are grouped by the subsystem or pathway that their identifiers have in BiGG, VMH, KEGG or MetaCyc, so a group may be only a fragment of its pathway.

1. Allantoinase (ALLTN), EC 3.5.2.5
   Allantoin + H2O => Allantoate + H+  (cytosol)
   Genes: k141_0_12
   Rhea 30819, 30820; MetaNetX MNXR95769

2. Glutamate dehydrogenase (NAD) (GDH1), EC 1.4.1.2, 1.4.1.3, 1.4.1.4
   L-Glutamate + H2O + Nicotinamide adenine dinucleotide <=> 2-Oxoglutarate + 2 H+ + Nicotinamide adenine dinucleotide - reduced + Ammonia  (cytosol)
   Genes: k141_29_1
   Rhea 15133, 15134; KEGG R00243; MetaNetX MNXR100085

3. Glycine cleavage system, cytosol (GLYCL_2), EC 1.4.4.2, 1.8.1.4, 2.1.2.10
   CO2 + 5,10-Methylenetetrahydrofolate + Nicotinamide adenine dinucleotide - reduced + Ammonium => Glycine + Nicotinamide adenine dinucleotide + 5,6,7,8-Tetrahydrofolate  (cytosol)
   Genes: k141_0_175
   Rhea 27758, 27759; KEGG R01221; MetaNetX MNXR100330

4. NADH:flavorubredoxin oxidoreductase (NHFRBO), EC 1.7.1.14
   H+ + Nicotinamide adenine dinucleotide - reduced + 2 Nitric oxide => H2O + Nitrous oxide + Nicotinamide adenine dinucleotide  (cytosol)
   Genes: k141_57_51
   Rhea 29607, 29608; KEGG R02492; MetaNetX MNXR101954

5. Ureidoglycolate hydrolase (UGLYCH), EC 3.5.1.116, 3.5.3.19
   H2O + 2 H+ + (-)-Ureidoglycolate => CO2 + Glyoxylate + 2 Ammonium  (cytosol)
   Rhea 19809, 19810; KEGG R00469; MetaNetX MNXR105091